Cofactor and Prosthetic Group Biosynthesis, Porphyrin and Chlorophyll Metabolism in an organism or community that the file does not name
Subsystem of CP008896 (sDiegoMart/coralme), a genome-scale metabolic model of an organism or community that the file does not name. It holds 3 reactions and 3 genes.
The model file names no subsystems; reactions are grouped by the subsystem or pathway that their identifiers have in BiGG, VMH, KEGG or MetaCyc, so a group may be only a fragment of its pathway.

1. Hydrogenobyrinic acid a c diamide synthase  glutamine hydrolysing, EC 6.3.5.11, 6.3.5.9
   2 ATP + H2O + 2 L-Glutamine + Hydrogenobyrinate => 2 ADP + 2 L-Glutamate + 2 H+ + Diphosphate + Hydrogenobyrinate a,c diamide  (cytosol)
   Genes: G_PA14_47760 [HZ99_25610]

2. Cobaltochelatase, EC 6.6.1.2
   ATP + H2O + Co2+ + Hydrogenobyrinate a,c diamide => ADP + Phosphate + 2 H+ + Cob(II)yrinate a,c diamide  (cytosol)
   Genes: G_PA14_25970 [HZ99_04245]
   Rhea 15341, 15342; KEGG R05227; MetaNetX MNXR138179

3. Cobalamin biosynthesis, EC 1.13.11.79
   H2O + O2 + Reduced FMN => Urea + D-Erythrose 4-phosphate + 5,6-Dimethylbenzimidazole + 1,2-Dioxopropanoic acid  (cytosol)
   Genes: G_PA14_47750 [HZ99_25615]
   MetaNetX MNXR96311

Genes: G_PA14_47760, G_PA14_25970, G_PA14_47750